# ABC transporters - Arthrobacter sp. 24S4-2
KEGG pathway artz02010
Organism: Arthrobacter sp. 24S4-2 (Prokaryotes > Bacteria > Actinomycetota > Arthrobacter)
Genes are placed on KEGG's reference pathway by orthology. The organism may not use every step.
Only part of this genome's gene assignments is listed here.
Class: Environmental Information Processing > Membrane transport

## Interactions and regulation (reference wiring, genes placed by orthology)
Key: -> activation, -| inhibition, => induced expression, =| repressed expression, --- binding, -+- dissociation, ..> indirect effect, -/- lost interaction, ... state change.
Orthophosphate is linked to the complex of pstA + pstC + pstS (relation type not given)
Hemine is linked to FCN77_12980 [hrtA] (relation type not given)
Molybdate is linked to modA (relation type not given)
Melibiose/Raffinose/Isomaltotriose is linked to the complex of FCN77_05460 [msmG]/FCN77_19325 [msmG] + FCN77_22980 [msmF] (relation type not given)
alpha,alpha-Trehalose/Maltose is linked to the complex of FCN77_15510 [thuG] + FCN77_15515 [thuF] (relation type not given)
Glutathione is linked to the complex of FCN77_25035 [gsiA] + FCN77_18115 [gsiB] (relation type not given)
Coelichelin/Fe-enterobactin is linked to the complex of FCN77_24630 [fagD] + FCN77_24625 [fepD] (relation type not given)

## Genes
modA (FCN77_13400): molybdate transport system substrate-binding protein [K02020]
pstC (FCN77_01045): phosphate transport system permease protein [K02037]
pstA (FCN77_01050): phosphate transport system permease protein [K02038]
pstS (FCN77_01040): phosphate transport system substrate-binding protein [K02040]
ftsE (FCN77_17285): cell division transport system ATP-binding protein [K09812]
FCN77_12980: ABC transporter ATP-binding protein [K09814; EC 7.6.2.-]
FCN77_22980: sugar ABC transporter permease [K10118]
FCN77_05460: carbohydrate ABC transporter permease [K10119]
FCN77_19325: carbohydrate ABC transporter permease [K10119]
FCN77_15515: sugar ABC transporter permease [K10237]
FCN77_15510: carbohydrate ABC transporter permease [K10238]
FCN77_18115: ABC transporter family substrate-binding protein [K13889]
FCN77_25035: ABC transporter ATP-binding protein [K13892]
FCN77_22730: ABC transporter ATP-binding protein [K18887]
FCN77_24625: iron ABC transporter permease [K23186]
FCN77_24630: iron-siderophore ABC transporter substrate-binding protein [K25286]
